Organism: Saccharomyces cerevisiae S288C
Source: YMDB

Proteins
Probable 1-acyl-sn-glycerol-3-phosphate acyltransferase (SLC1, YDL052C, P33333); Glycerol-3-phosphate O-acyltransferase 1 (GPT1, YBL011W, P32784); Glycerol-3-phosphate O-acyltransferase 2 (GPT2, YKR067W, P36148); Lysophospholipid acyltransferase (ALE1, YOR175C, Q08548); CDP-diacylglycerol--glycerol-3-phosphate 3-phosphatidyltransferase (PGS1, YCL004W, P25578); Phosphatidate cytidylyltransferase (CDS1, YBR029C, P38221); Cardiolipin synthase (CRD1, YDL142C, Q07560); Lipase 5 (TGL5, YOR081C, Q12043); Lipase 4 (TGL4, YKR089C, P36165); Phosphatidylglycerophosphatase GEP4, mitochondrial (GEP4, YHR100C, P38812); Taz1p (N1NWI7); Cld1p (N1P9W4); Mitochondrial distribution and morphology protein 35 (MDM35, YKL053C-A, O60200); Mitochondrial distribution and morphology protein 10 (MDM10, YAL010C, P18409); Maintenance of mitochondrial morphology protein 1 (MMM1, YLL006W, P41800); Mitochondrial distribution and morphology protein 34 (MDM34, YGL219C, P53083); Phosphatidate cytidylyltransferase, mitochondrial (TAM41, YGR046W, P53230); Protein UPS1, mitochondrial (UPS1, YLR193C, Q05776); Lysophosphatidic acid:oleoyl-CoA acyltransferase 1 (LOA1, YPR139C, Q06508); Mitochondrial distribution and morphology protein 12 (MDM12, YOL009C, Q92328)

Metabolites
Coenzyme A; Glycerol 3-phosphate; Pyrophosphate; LPA(16:0/0:0); Cytidine triphosphate; Palmityl-CoA; Dihydroxyacetone phosphate; Cytidine monophosphate; NADPH; NADP; hexadec-2-enoyl-CoA; palmitoyl-CoA; hydron; water; phosphate; PA(16:0/16:1(9Z)); CL(10:0/14:1(9Z)/23:1(11Z)/23:1(9Z)); 1-MLCL(0:0/16:0/16:0/16:0); 2-MLCL(16:0/16:0/16:0/0:0); CDP-DG(10:0/14:1(9Z)); CDP-DG(23:1(11Z)/23:1(9Z)); PA(10:0/14:1(9Z)); PGP(16:0/16:0); PG(16:0/16:0); Glycerone phosphate

Reactions of these enzymes among the pathway's metabolites
1. PA(10:0/14:1(9Z)) + Hydrogen Ion + Cytidine triphosphate => Pyrophosphate + CDP-DG(10:0/14:1(9Z)); enzyme: Phosphatidate cytidylyltransferase (CDS1), Phosphatidate cytidylyltransferase, mitochondrial (TAM41)
2. CDP-DG(10:0/14:1(9Z)) + Glycerol 3-phosphate => PGP(16:0/16:0) + Hydrogen Ion + Cytidine monophosphate; enzyme: CDP-diacylglycerol--glycerol-3-phosphate 3-phosphatidyltransferase (PGS1)
3. PGP(16:0/16:0) + water => phosphate + PG(16:0/16:0); enzyme: Phosphatidylglycerophosphatase GEP4, mitochondrial (GEP4)
4. PG(16:0/16:0) + CDP-DG(23:1(11Z)/23:1(9Z)) => Cytidine monophosphate + Hydrogen Ion + CL(10:0/14:1(9Z)/23:1(11Z)/23:1(9Z)); enzyme: Cardiolipin synthase (CRD1)
5. CL(10:0/14:1(9Z)/23:1(11Z)/23:1(9Z)) => 1-MLCL(0:0/16:0/16:0/16:0); enzyme: Cld1p (N1P9W4)
6. 2-MLCL(16:0/16:0/16:0/0:0) => CL(10:0/14:1(9Z)/23:1(11Z)/23:1(9Z)); enzyme: Taz1p (N1NWI7)

Pathway: Cardiolipin Biosynthesis CL(10:0/14:1(9Z)/23:1(11Z)/23:1(9Z)) (PW004737)